One subsystem of Burkholderia pseudomallei K96243 SEED model (ModelSEED/ProjectNotebooks), a genome-scale metabolic model of Burkholderia pseudomallei K96243: 8 reactions and 22 genes.

1. 2-Methylpropanoyl-CoA:oxygen 2,3-oxidoreductase, EC 1.3.99.2
   O2 + 2 Isobutyryl-CoA => 2 H2O + 2 Methacrylyl-CoA  (cytosol)
   Genes: peg.845

2. (S)-3-Hydroxyisobutyryl-CoA hydro-lyase, EC 4.2.1.17
   H2O + Methacrylyl-CoA <=> (S)-3-Hydroxyisobutyryl-CoA  (cytosol)
   Genes: (peg.2435) or (peg.2437) or (peg.2954) or (peg.3037) or (peg.3997) or (peg.4076) or (peg.849) or (peg.981 and peg.982)

3. (S)-3-Hydroxyisobutyryl-CoA hydrolase, EC 3.1.2.4
   H2O + (S)-3-Hydroxyisobutyryl-CoA => CoA + H+ + 3-Hydroxyisobutyrate  (cytosol)
   Genes: peg.850

4. 3-Hydroxy-2-methylpropanoate:NAD+ oxidoreductase, EC 1.1.1.31
   NAD + 3-Hydroxyisobutyrate <=> NADH + H+ + 3-Oxo-2-methylpropanoate  (cytosol)
   Genes: (peg.2084) or (peg.2435) or (peg.2767) or (peg.3037) or (peg.3847) or (peg.3960) or (peg.4076) or (peg.848)

5. 2-Methyl-3-oxopropanoate:NAD+ oxidoreductase (CoA-propanoylating), EC 1.2.1.27
   NAD + CoA + 3-Oxo-2-methylpropanoate <=> NADH + CO2 + Propionyl-CoA  (cytosol)
   Genes: (peg.263) or (peg.5407) or (peg.847)

6. 2-methylpropanoyl-CoA:enzyme N6-(dihydrolipoyl)lysine, EC 2.3.1.168
   Dihydrolipoamide + Isobutyryl-CoA <=> CoA + S-(2-Methylpropionyl)-dihydrolipoamide  (cytosol)
   Genes: peg.2317

7. rxn07431, EC 1.2.4.4
   Lipoamide + 2-Methyl-1-hydroxypropyl-TPP <=> TPP + S-(2-Methylpropionyl)-dihydrolipoamide  (cytosol)
   Genes: peg.2318 and peg.2319

8. rxn07430, EC 1.2.4.4
   TPP + H+ + 3-Methyl-2-oxobutanoate => CO2 + 2-Methyl-1-hydroxypropyl-TPP  (cytosol)
   Genes: peg.2318 and peg.2319

Subsystem: Valine degradation